Glycolysis / Gluconeogenesis in an organism or community that the file does not name
Subsystem of AAA027M14 (joshamilton/Hamilton_acI_2017), a genome-scale metabolic model of an organism or community that the file does not name. It holds 5 reactions and 7 genes.
The model file names no subsystems; reactions are grouped by the subsystem or pathway that their identifiers have in BiGG, VMH, KEGG or MetaCyc, so a group may be only a fragment of its pathway.

reaction | equation | compartment | EC | gene rule | PMID
2-Phospho-D-glycerate hydro-lyase | 2-Phospho-D-glycerate <=> Phosphoenolpyruvate | cytosol | 4.2.1.11 | AAA027M14_CDS_985 or AAA027M14_CDS_1241 | -
(S)-Lactate:NAD+ oxidoreductase | L-Lactate <=> Pyruvate | cytosol | 1.1.1.27 | AAA027M14_CDS_1624 | -
pyruvate:thiamin diphosphate acetaldehydetransferase | Pyruvate + TPP => 2-Hydroxyethyl-ThPP | cytosol | 1.2.4.1, 2.2.1.6, 4.1.1.1 | AAA027M14_CDS_1493 and AAA027M14_CDS_1492 | -
Ethanol:NAD+ oxidoreductase | Ethanol <=> Acetaldehyde | cytosol | 1.1.1.1, 1.1.1.71 | AAA027M14_CDS_1457 | -
2-Phospho-D-glycerate 2,3-phosphomutase | 2-Phospho-D-glycerate <=> 3-Phosphoglycerate | cytosol | 5.4.2.1, 5.4.2.11, 5.4.2.12 | AAA027M14_CDS_1606 | -